A KEGG organism pathway
Organism: Microbacterium sp. SGAir0570 (Prokaryotes > Bacteria > Actinomycetota > Microbacterium) (part 6 of 6)
The steps and any description are KEGG's general ones. This genome's genes are matched to them by orthology.

[Further reactions]
myo-Inositol 4-phosphate <=> myo-Inositol. myo-Inositol 4-phosphate + H2O <=> myo-Inositol + Orthophosphate (R01186, EC 3.1.3.25). Catalysed by myo-inositol-1(or 4)-monophosphatase: C1N74_00530, C1N74_04125.
Agmatine <=> N-Carbamoylputrescine. Agmatine + H2O <=> N-Carbamoylputrescine + Ammonia (R01416, EC 3.5.3.12). Catalysed by agmatine deiminase: C1N74_01625.
Putrescine <=> 4-Aminobutyraldehyde. Putrescine + Oxygen + H2O <=> 4-Aminobutyraldehyde + Ammonia + Hydrogen peroxide (R01151, EC 1.4.3.10). Catalysed by putrescine oxidase: C1N74_04290.
4-Aminobutyraldehyde <=> 4-Aminobutanoate. 4-Aminobutyraldehyde + NADP+ + H2O <=> 4-Aminobutanoate + NADPH + H+ (R01986, EC 1.2.1.3). Catalysed by aldehyde dehydrogenase (NAD+): C1N74_05550.
4-Aminobutyraldehyde <=> 4-Aminobutanoate. 4-Aminobutyraldehyde + NAD+ + H2O <=> 4-Aminobutanoate + NADH + H+ (R02549, EC 1.2.1.3). Catalysed by aldehyde dehydrogenase (NAD+): C1N74_05550.
N-Methylputrescine <=> 1-Methylpyrrolinium. N-Methylputrescine + Oxygen + H+ <=> 1-Methylpyrrolinium + Hydrogen peroxide + Ammonia (R04027, EC 1.4.3.21). Catalysed by primary-amine oxidase: C1N74_01705.
Putrescine <=> N-Acetylputrescine. Acetyl-CoA + Putrescine <=> CoA + N-Acetylputrescine (R01154, EC 2.3.1.57). Catalysed by diamine N-acetyltransferase: C1N74_12655.
3,4-Dihydroxymandelaldehyde <=> 3,4-Dihydroxyphenylethyleneglycol. 3,4-Dihydroxyphenylethyleneglycol + NAD+ <=> 3,4-Dihydroxymandelaldehyde + NADH + H+ (R04880, EC 1.1.1.1). Catalysed by acetaldehyde dehydrogenase / alcohol dehydrogenase: C1N74_05645; alcohol dehydrogenase, propanol-preferring: C1N74_09095.
L-Glutamate 5-semialdehyde <=> L-Glutamate. L-Glutamate 5-semialdehyde + NAD+ + H2O <=> L-Glutamate + NADH + H+ (R00245, EC 1.2.1.88). Catalysed by RHH-type transcriptional regulator, proline utilization regulon repressor / proline dehydrogenase / delta 1-pyrroline-5-carboxylate dehydrogenase: C1N74_02450.
D-Galactose <=> D-Tagatose (R13545, EC 5.3.1.4). Catalysed by L-arabinose isomerase: C1N74_03410.
UDP-L-arabinose <=> UDP-L-arabinofuranose (R09009, EC 5.4.99.9). Catalysed by UDP-galactopyranose mutase: glf.
Arabinan <=> L-Arabinose. Arabinan + H2O <=> Arabinan + L-Arabinose (R01762, EC 3.2.1.55). Catalysed by alpha-L-arabinofuranosidase: C1N74_02440, C1N74_02785, C1N74_02945, C1N74_11175.
Lactose <=> alpha-D-Glucose + D-Galactose. Lactose + H2O <=> alpha-D-Glucose + D-Galactose (R01678, EC 3.2.1.23). Catalysed by beta-galactosidase: C1N74_02660.
Raffinose <=> Sucrose. Raffinose + H2O <=> D-Galactose + Sucrose (R01103, EC 3.2.1.22). Catalysed by alpha-galactosidase: C1N74_11205.
Melibiose <=> D-Glucose. Melibiose + H2O <=> D-Galactose + D-Glucose (R01101, EC 3.2.1.22). Catalysed by alpha-galactosidase: C1N74_11205.
D-Gal alpha 1->6D-Gal alpha 1->6D-Glucose <=> D-Galactose. D-Gal alpha 1->6D-Gal alpha 1->6D-Glucose + H2O <=> D-Galactose + Melibiose (R05549, EC 3.2.1.22). Catalysed by alpha-galactosidase: C1N74_11205.
Raffinose <=> Stachyose. Stachyose + H2O <=> Raffinose + D-Galactose (R03634, EC 3.2.1.22). Catalysed by alpha-galactosidase: C1N74_11205.
sn-Glycerol 3-phosphate <=> Glycerol. sn-Glycerol 3-phosphate + H2O <=> Glycerol + Orthophosphate (R00841, EC 3.1.3.21). Catalysed by glycerol-1-phosphatase: C1N74_13105.
sn-Glycerol 3-phosphate <=> Glycerone phosphate. sn-Glycerol 3-phosphate + NAD+ <=> Glycerone phosphate + NADH + H+ (R00842, EC 1.1.1.94). Catalysed by glycerol-3-phosphate dehydrogenase (NAD(P)+): C1N74_07420.
sn-Glycerol 3-phosphate <=> Glycerone phosphate. sn-Glycerol 3-phosphate + NADP+ <=> Glycerone phosphate + NADPH + H+ (R00844, EC 1.1.1.94). Catalysed by glycerol-3-phosphate dehydrogenase (NAD(P)+): C1N74_07420.
sn-Glycerol 3-phosphate <=> Glycerol. ATP + Glycerol <=> ADP + sn-Glycerol 3-phosphate (R00847, EC 2.7.1.30). Catalysed by glycerol kinase: glpK (C1N74_02200).
sn-Glycerol 3-phosphate <=> Glycerone phosphate. sn-Glycerol 3-phosphate + FAD <=> Glycerone phosphate + FADH2 (R00848, EC 1.1.5.3). Catalysed by glycerol-3-phosphate dehydrogenase: C1N74_02190, C1N74_15150.
N-Acetyl-D-glucosamine 6-phosphate <=> D-Glucosamine 6-phosphate. N-Acetyl-D-glucosamine 6-phosphate + H2O <=> D-Glucosamine 6-phosphate + Acetate (R02059, EC 3.5.1.25). Catalysed by N-acetylglucosamine-6-phosphate deacetylase: nagA (C1N74_12600).
N-Acetyl-D-glucosamine 6-phosphate <=> N-Acetylmuramic acid 6-phosphate. (R)-Lactate + N-Acetyl-D-glucosamine 6-phosphate <=> N-Acetylmuramic acid 6-phosphate + H2O (R08555, EC 4.2.1.126). Catalysed by N-acetylmuramic acid 6-phosphate etherase: murQ (C1N74_14760).
1-Aminocyclopropane-1-carboxylate <=> 2-Oxobutanoate. 1-Aminocyclopropane-1-carboxylate + H2O <=> 2-Oxobutanoate + Ammonia (R00997, EC 3.5.99.7). Catalysed by 1-aminocyclopropane-1-carboxylate deaminase: C1N74_09725.
Taurocholate <=> Cholic acid. Taurocholate + H2O <=> Cholic acid + Taurine (R02797, EC 3.5.1.24). Catalysed by choloylglycine hydrolase: C1N74_13405.
Glycocholate <=> Cholic acid. Glycocholate + H2O <=> Cholic acid + Glycine (R05835, EC 3.5.1.24). Catalysed by choloylglycine hydrolase: C1N74_13405.
Lactosylceramide <=> Globotriaosylceramide. H2O + Globotriaosylceramide <=> D-Galactose + Lactosylceramide (R05961, EC 3.2.1.22). Catalysed by alpha-galactosidase: C1N74_11205.
Globotriaosylceramide <=> Globoside. H2O + Globoside <=> N-Acetyl-D-galactosamine + Globotriaosylceramide (R05963, EC 3.2.1.52). Catalysed by hexosaminidase: C1N74_12595.
GM3 <=> GM2. GM2 + H2O <=> GM3 + N-Acetyl-D-galactosamine (R06004, EC 3.2.1.52). Catalysed by hexosaminidase: C1N74_12595.
5-Dehydro-4-deoxy-D-glucuronate <=> (4S)-4,6-Dihydroxy-2,5-dioxohexanoate (R04383, EC 5.3.1.17). Catalysed by 4-deoxy-L-threo-5-hexosulose-uronate ketol-isomerase: C1N74_03030.
CDP-diacylglycerol <=> Phosphatidylglycerophosphate. CDP-diacylglycerol + sn-Glycerol 3-phosphate <=> CMP + Phosphatidylglycerophosphate (R01801, EC 2.7.8.5). Catalysed by CDP-diacylglycerol---glycerol-3-phosphate 3-phosphatidyltransferase: pgsA (C1N74_05135).
Cardiolipin <=> Phosphatidylglycerol. 2 Phosphatidylglycerol <=> Cardiolipin + Glycerol (R07390, EC 2.7.8.-). Catalysed by cardiolipin synthase A/B: cls (C1N74_01585).
D-Glucose 6-phosphate <=> D-Glucose. ATP + D-Glucose <=> ADP + D-Glucose 6-phosphate (R00299, EC 2.7.1.2). Catalysed by glucokinase: C1N74_05740, C1N74_12620.
D-Glucose 6-phosphate <=> D-Fructose 6-phosphate (R00771, EC 5.3.1.9). Catalysed by glucose-6-phosphate isomerase: C1N74_03535, C1N74_06105; glucose-6-phosphate isomerase, archaeal: C1N74_15455.
Lactosylceramide <=> Glucosylceramide. Lactosylceramide + H2O <=> Glucosylceramide + D-Galactose (R03355, EC 3.2.1.23). Catalysed by beta-galactosidase: C1N74_02660.
Lactosylceramide sulfate <=> Gangliotriaosylceramide-II3 sulfate. Gangliotriaosylceramide-II3 sulfate + H2O <=> Lactosylceramide sulfate + N-Acetyl-D-galactosamine (R12963, EC 3.2.1.52). Catalysed by hexosaminidase: C1N74_12595.
Glutathione <=> Cys-Gly. Glutathione + H2O <=> Cys-Gly + L-Glutamate (R00494, EC 3.4.19.13). Catalysed by gamma-glutamyltranspeptidase / glutathione hydrolase: C1N74_08840.
Cys-Gly <=> Glycine + L-Cysteine. Cys-Gly + H2O <=> L-Cysteine + Glycine (R00899, EC 3.4.11.1, 3.4.11.2). Catalysed by leucyl aminopeptidase: C1N74_06535; aminopeptidase N: pepN (C1N74_06635), pepN (C1N74_08000).
Glutathione <=> (5-L-Glutamyl)-L-amino acid. Glutathione + L-Amino acid <=> Cys-Gly + (5-L-Glutamyl)-L-amino acid (R01262, EC 2.3.2.2). Catalysed by gamma-glutamyltranspeptidase / glutathione hydrolase: C1N74_08840.
R-S-Glutathione <=> R-S-Cysteinylglycine. R-S-Glutathione + H2O <=> R-S-Cysteinylglycine + L-Glutamate (R03916, EC 2.3.2.2). Catalysed by gamma-glutamyltranspeptidase / glutathione hydrolase: C1N74_08840.
R-S-Cysteinylglycine <=> S-Substituted L-cysteine. R-S-Cysteinylglycine + H2O <=> S-Substituted L-cysteine + Glycine (R04951, EC 3.4.11.1, 3.4.11.2). Catalysed by leucyl aminopeptidase: C1N74_06535; aminopeptidase N: pepN.
Glutathione disulfide <=> Glutathione. Hydrogen peroxide + 2 Glutathione <=> Glutathione disulfide + 2 H2O (R00274, EC 1.11.1.9). Catalysed by glutathione peroxidase: C1N74_06270.
Nitroalkane <=> Nitrite. Ethylnitronate + Oxygen + Reduced FMN <=> Acetaldehyde + Nitrite + FMN + H2O (R00025, EC 1.13.12.16). Catalysed by nitronate monooxygenase: C1N74_04355.
Peptide <=> L-Proline. Peptide + H2O <=> L-Proline + Peptide (R00135, EC 3.4.11.5). Catalysed by proline iminopeptidase: pip (C1N74_01410).
4-Hydroxy-2-oxoglutarate <=> Glyoxylate. 4-Hydroxy-2-oxoglutarate <=> Pyruvate + Glyoxylate (R00470, EC 4.1.3.42). Catalysed by 2-dehydro-3-deoxyphosphogluconate aldolase / (4S)-4-hydroxy-2-oxoglutarate aldolase: C1N74_03040, C1N74_09365, C1N74_12505, C1N74_15480.
ITP <=> IMP. ITP + H2O <=> IMP + Diphosphate (R00720, EC 3.6.1.66). Catalysed by XTP/dITP diphosphohydrolase: rdgB.
ITP <=> IDP. ATP + IDP <=> ADP + ITP (R00722, EC 2.7.4.6). Catalysed by nucleoside-diphosphate kinase: C1N74_08140.
Ethanol <=> Acetaldehyde. Ethanol + NAD+ <=> Acetaldehyde + NADH + H+ (R00754, EC 1.1.1.1). Catalysed by acetaldehyde dehydrogenase / alcohol dehydrogenase: C1N74_05645; alcohol dehydrogenase, propanol-preferring: C1N74_09095.
D-Sorbitol <=> D-Fructose. D-Sorbitol + NAD+ <=> D-Fructose + NADH + H+ (R00875, EC 1.1.1.14). Catalysed by L-iditol 2-dehydrogenase: C1N74_10085.
Dolichyl phosphate D-mannose <=> GDP-mannose + Dolichyl phosphate. GDP-mannose + Dolichyl phosphate <=> GDP + Dolichyl phosphate D-mannose (R01009, EC 2.4.1.83). Catalysed by dolichol-phosphate mannosyltransferase: C1N74_01455.
D-Ribose <=> D-Ribose 5-phosphate. ATP + D-Ribose <=> ADP + D-Ribose 5-phosphate (R01051, EC 2.7.1.15). Catalysed by ribokinase: C1N74_15785.
Butanal <=> Butanoyl-CoA. Butanal + CoA + NAD+ <=> Butanoyl-CoA + NADH + H+ (R01172, EC 1.2.1.10). Catalysed by acetaldehyde dehydrogenase / alcohol dehydrogenase: C1N74_05645.
O-Acetyl-L-homoserine <=> L-Homocysteine. O-Acetyl-L-homoserine + Hydrogen sulfide <=> L-Homocysteine + Acetate (R01287, EC 2.5.1.49). Catalysed by O-acetylhomoserine (thiol)-lyase: C1N74_03345, C1N74_11815.
D-Xylose <=> D-Xylulose (R01432, EC 5.3.1.5). Catalysed by xylose isomerase: C1N74_14475.
D-Xylose <=> Xylitol. Xylitol + Oxygen <=> D-Xylose + Hydrogen peroxide (R07152, EC 1.1.3.41). Catalysed by alditol oxidase: C1N74_03445.
Deoxycytidine <=> dCMP. dCMP + H2O <=> Deoxycytidine + Orthophosphate (R01664, EC 3.1.3.5). Catalysed by 5'-nucleotidase: C1N74_02000.
Pyridoxal <=> Pyridoxine. Pyridoxine + NADP+ <=> Pyridoxal + NADPH + H+ (R01708, EC 1.1.1.65). Catalysed by pyridoxine 4-dehydrogenase: C1N74_00195.
Pyridoxal <=> Pyridoxamine. Pyridoxamine + H2O + Oxygen <=> Pyridoxal + Ammonia + Hydrogen peroxide (R01710, EC 1.4.3.5). Catalysed by pyridoxamine 5'-phosphate oxidase: C1N74_14715.
Pyridoxal <=> Pyridoxine. Pyridoxine + Oxygen <=> Pyridoxal + Hydrogen peroxide (R01711, EC 1.4.3.5). Catalysed by pyridoxamine 5'-phosphate oxidase: C1N74_14715.
O-Acetyl-L-homoserine <=> L-Homoserine. Acetyl-CoA + L-Homoserine <=> CoA + O-Acetyl-L-homoserine (R01776, EC 2.3.1.31). Catalysed by homoserine O-acetyltransferase/O-succinyltransferase: C1N74_11830.
O-Acetyl-L-homoserine <=> L-Homocysteine. O-Acetyl-L-homoserine + Thiosulfate + Thioredoxin + H+ <=> L-Homocysteine + Sulfite + Thioredoxin disulfide + Acetate (R02026). Catalysed by cystathionine gamma-synthase: C1N74_03370; O-acetylhomoserine (thiol)-lyase: C1N74_03345, C1N74_11815.
Imidazole-4-acetaldehyde <=> Imidazole-4-acetate. Imidazole-4-acetaldehyde + NAD+ + H2O <=> Imidazole-4-acetate + NADH + H+ (R04065, EC 1.2.1.3). Catalysed by aldehyde dehydrogenase (NAD+): C1N74_05550.
Mannitol <=> D-Mannitol 1-phosphate. D-Mannitol 1-phosphate + H2O <=> Mannitol + Orthophosphate (R02167, EC 3.1.3.22). Catalysed by mannitol-1-/sugar-/sorbitol-6-phosphatase: C1N74_10840.
D-Mannitol 1-phosphate <=> D-Fructose 6-phosphate. D-Mannitol 1-phosphate + NAD+ <=> D-Fructose 6-phosphate + NADH + H+ (R00758, EC 1.1.1.17). Catalysed by mannitol-1-phosphate 5-dehydrogenase: C1N74_12345.
Nicotinamide-beta-riboside <=> Nicotinamide. Nicotinamide-beta-riboside + Orthophosphate <=> Nicotinamide + alpha-D-Ribose 1-phosphate (R02294, EC 2.4.2.1). Catalysed by purine-nucleoside phosphorylase: C1N74_12300.
Nicotinamide-beta-riboside <=> Nicotinamide D-ribonucleotide. Nicotinamide D-ribonucleotide + H2O <=> Nicotinamide-beta-riboside + Orthophosphate (R02323, EC 3.1.3.5). Catalysed by 5'-nucleotidase: C1N74_02000.
Nicotinamide D-ribonucleotide <=> NAD+. NAD+ + H2O <=> AMP + Nicotinamide D-ribonucleotide (R00103, EC 3.6.1.22). Catalysed by NAD+ diphosphatase: C1N74_08785.
Nicotinamide D-ribonucleotide <=> NAD+. ATP + Nicotinamide D-ribonucleotide <=> Diphosphate + NAD+ (R00137, EC 2.7.7.18). Catalysed by nicotinate-nucleotide adenylyltransferase: C1N74_08190.
Nicotinamide D-ribonucleotide <=> Nicotinate D-ribonucleotide. Nicotinamide D-ribonucleotide + H2O <=> Nicotinate D-ribonucleotide + Ammonia (R02322, EC 3.5.1.42). Catalysed by nicotinamide-nucleotide amidase: C1N74_03315, C1N74_05140.
L-Rhamnose <=> L-Rhamnulose (R02437, EC 5.3.1.14). Catalysed by L-rhamnose isomerase / sugar isomerase: rhaI (C1N74_02555).
L-Rhamnulose <=> L-Rhamnulose 1-phosphate. ATP + L-Rhamnulose <=> ADP + L-Rhamnulose 1-phosphate (R03014, EC 2.7.1.5). Catalysed by rhamnulokinase: C1N74_02535.
Deoxycytidine <=> Deoxyuridine. Deoxycytidine + H2O <=> Deoxyuridine + Ammonia (R02485, EC 3.5.4.5). Catalysed by cytidine deaminase: C1N74_12370.
Deoxyuridine <=> dUMP. ATP + Deoxyuridine <=> ADP + dUMP (R02099, EC 2.7.1.21). Catalysed by thymidine kinase: C1N74_11085.
Deoxyuridine <=> dUMP. dUMP + H2O <=> Deoxyuridine + Orthophosphate (R02102, EC 3.1.3.5). Catalysed by 5'-nucleotidase: C1N74_02000.
Deoxyuridine <=> Uracil. Deoxyuridine + Orthophosphate <=> Uracil + 2-Deoxy-D-ribose 1-phosphate (R02484, EC 2.4.2.4, 2.4.2.1). Catalysed by thymidine phosphorylase: C1N74_12365; purine-nucleoside phosphorylase: C1N74_12300.
Mannitol <=> D-Mannitol 1-phosphate. Protein N(pi)-phospho-L-histidine + Mannitol <=> Protein histidine + D-Mannitol 1-phosphate (R02704, EC 2.7.1.197). Catalysed by mannitol PTS system EIIA component: C1N74_12340; mannitol PTS system EIICBA or EIICB component: C1N74_12335.
beta-D-Fructose 6-phosphate <=> alpha-D-Glucose 6-phosphate. alpha-D-Glucose 6-phosphate <=> beta-D-Fructose 6-phosphate (R02740, EC 5.3.1.9). Catalysed by glucose-6-phosphate isomerase: C1N74_03535, C1N74_06105; glucose-6-phosphate isomerase, archaeal: C1N74_15455.
2-Deoxy-D-ribose 5-phosphate <=> D-Glyceraldehyde 3-phosphate. 2-Deoxy-D-ribose 5-phosphate <=> D-Glyceraldehyde 3-phosphate + Acetaldehyde (R01066, EC 4.1.2.4). Catalysed by deoxyribose-phosphate aldolase: deoC (C1N74_11150), deoC (C1N74_15460).
2-Deoxy-D-ribose 5-phosphate <=> Deoxyribose. 2-Deoxy-D-ribose 5-phosphate + ADP <=> Deoxyribose + ATP (R02750, EC 2.7.1.15). Catalysed by ribokinase: C1N74_15785.
3-Oxoacyl-[acyl-carrier protein] <=> (3R)-3-Hydroxyacyl-[acyl-carrier protein]. (3R)-3-Hydroxyacyl-[acyl-carrier protein] + NADP+ <=> 3-Oxoacyl-[acyl-carrier protein] + NADPH + H+ (R02767, EC 1.1.1.100). Catalysed by 3-oxoacyl-[acyl-carrier protein] reductase: C1N74_06215, C1N74_14685, C1N74_15735.
UDP-N-acetylmuramoyl-L-alanine <=> UDP-N-acetylmuramoyl-L-alanyl-D-glutamate. ATP + UDP-N-acetylmuramoyl-L-alanine + D-Glutamate <=> ADP + Orthophosphate + UDP-N-acetylmuramoyl-L-alanyl-D-glutamate (R02783, EC 6.3.2.9). Catalysed by UDP-N-acetylmuramoylalanine--D-glutamate ligase: C1N74_05815.
UDP-N-acetylmuramoyl-L-alanyl-gamma-D-glutamyl-L-lysine <=> UDPMurNAc(oyl-L-Ala-D-gamma-Glu-L-Lys-D-Ala-D-Ala). ATP + UDP-N-acetylmuramoyl-L-alanyl-gamma-D-glutamyl-L-lysine + D-Alanyl-D-alanine <=> ADP + Orthophosphate + UDPMurNAc(oyl-L-Ala-D-gamma-Glu-L-Lys-D-Ala-D-Ala) (R04573, EC 6.3.2.10). Catalysed by UDP-N-acetylmuramoyl-tripeptide--D-alanyl-D-alanine ligase: C1N74_05805.
UDPMurNAc(oyl-L-Ala-D-gamma-Glu-L-Lys-D-Ala-D-Ala) <=> MurAc(oyl-L-Ala-D-gamma-Glu-L-Lys-D-Ala-D-Ala)-diphospho-undecaprenol. UDPMurNAc(oyl-L-Ala-D-gamma-Glu-L-Lys-D-Ala-D-Ala) + di-trans,poly-cis-Undecaprenyl phosphate <=> UMP + MurAc(oyl-L-Ala-D-gamma-Glu-L-Lys-D-Ala-D-Ala)-diphospho-undecaprenol (R05629, EC 2.7.8.13). Catalysed by phospho-N-acetylmuramoyl-pentapeptide-transferase: C1N74_05810.
MurAc(oyl-L-Ala-D-gamma-Glu-L-Lys-D-Ala-D-Ala)-diphospho-undecaprenol <=> Undecaprenyl-diphospho-N-acetylmuramoyl-(N-acetylglucosamine)-L-alanyl-gamma-D-glutamyl-L-lysyl-D-alanyl-D-alanine. MurAc(oyl-L-Ala-D-gamma-Glu-L-Lys-D-Ala-D-Ala)-diphospho-undecaprenol + UDP-N-acetyl-alpha-D-glucosamine <=> Undecaprenyl-diphospho-N-acetylmuramoyl-(N-acetylglucosamine)-L-alanyl-gamma-D-glutamyl-L-lysyl-D-alanyl-D-alanine + UDP (R05662, EC 2.4.1.227). Catalysed by UDP-N-acetylglucosamine--N-acetylmuramyl-(pentapeptide) pyrophosphoryl-undecaprenol N-acetylglucosamine transferase: C1N74_05825.
XTP <=> Xanthosine 5'-phosphate. XTP + H2O <=> Xanthosine 5'-phosphate + Diphosphate (R02720, EC 3.6.1.66). Catalysed by XTP/dITP diphosphohydrolase: rdgB.
Pantetheine <=> Pantetheine 4'-phosphate. ATP + Pantetheine <=> ADP + Pantetheine 4'-phosphate (R02971, EC 2.7.1.33). Catalysed by type I pantothenate kinase: C1N74_13260.
3-Mercaptolactate <=> Mercaptopyruvate. 3-Mercaptolactate + NAD+ <=> Mercaptopyruvate + NADH + H+ (R03104, EC 1.1.1.27). Catalysed by L-lactate dehydrogenase: C1N74_14595.
UDP-N-acetylmuramoyl-L-alanine <=> UDP-N-acetylmuramate. ATP + UDP-N-acetylmuramate + L-Alanine <=> ADP + Orthophosphate + UDP-N-acetylmuramoyl-L-alanine (R03193, EC 6.3.2.8). Catalysed by UDP-N-acetylmuramate--alanine ligase: murC (C1N74_05830).
O-Acetyl-L-homoserine <=> L-Cystathionine. O-Acetyl-L-homoserine + L-Cysteine <=> L-Cystathionine + Acetate (R03217, EC 2.5.1.48). Catalysed by cystathionine gamma-synthase: C1N74_03370.
4-Trimethylammoniobutanal <=> 4-Trimethylammoniobutanoate. 4-Trimethylammoniobutanal + NAD+ + H2O <=> 4-Trimethylammoniobutanoate + NADH + H+ (R03283, EC 1.2.1.3). Catalysed by aldehyde dehydrogenase (NAD+): C1N74_05550.
Carbamate <=> Carbamoyl phosphate. ATP + Carbamate <=> ADP + Carbamoyl phosphate (R01395, EC 6.3.5.5). Catalysed by carbamoyl-phosphate synthase large subunit: carB; carbamoyl-phosphate synthase small subunit: C1N74_08705.
D-Allose 6-phosphate <=> D-Allulose 6-phosphate (R09030, EC 5.3.1.6). Catalysed by ribose 5-phosphate isomerase B: C1N74_01105, C1N74_02595, C1N74_08005.
L-Selenocysteine <=> L-Alanine + Hydrogen selenide. L-Selenocysteine + Reduced acceptor <=> Hydrogen selenide + L-Alanine + Acceptor (R03599, EC 4.4.1.16). Catalysed by cysteine desulfurase / selenocysteine lyase: C1N74_00740.
Aminoacetone <=> Methylglyoxal. Aminoacetone + H2O + Oxygen <=> Methylglyoxal + Ammonia + Hydrogen peroxide (R02529, EC 1.4.3.21). Catalysed by primary-amine oxidase: C1N74_01705.
Phylloquinone <=> Phylloquinol. Phylloquinone + NADH + H+ <=> Phylloquinol + NAD+ (R03816, EC 1.6.5.2). Catalysed by NAD(P)H dehydrogenase (quinone): C1N74_11610; NAD(P)H dehydrogenase (quinone): C1N74_04760.
Glutaminyl-tRNA <=> L-Glutamyl-tRNA(Gln). Glutaminyl-tRNA + L-Glutamate + Orthophosphate + ADP <=> L-Glutamyl-tRNA(Gln) + L-Glutamine + ATP + H2O (R03905, EC 6.3.5.7). Catalysed by aspartyl-tRNA(Asn)/glutamyl-tRNA(Gln) amidotransferase subunit A: C1N74_07830; aspartyl-tRNA(Asn)/glutamyl-tRNA(Gln) amidotransferase subunit B: C1N74_07835; aspartyl-tRNA(Asn)/glutamyl-tRNA(Gln) amidotransferase subunit C: C1N74_07825.
3-Hydroxyisovaleryl-CoA <=> 3-Methylcrotonyl-CoA. 3-Hydroxyisovaleryl-CoA <=> 3-Methylcrotonyl-CoA + H2O (R04137, EC 4.2.1.17). Catalysed by enoyl-CoA hydratase: C1N74_02385.
Globoside <=> alpha-D-Galactosyl-(1->4)-beta-D-galactosyl-(1->4)-beta-D-glucosyl-(1<->1)-ceramide. alpha-D-Galactosyl-(1->4)-beta-D-galactosyl-(1->4)-beta-D-glucosyl-(1<->1)-ceramide + N-Acetyl-D-galactosamine <=> Globoside + H2O (R04184, EC 3.2.1.52). Catalysed by hexosaminidase: C1N74_12595.
alpha-D-Galactosyl-(1->4)-beta-D-galactosyl-(1->4)-beta-D-glucosyl-(1<->1)-ceramide <=> Lactosylceramide. alpha-D-Galactosyl-(1->4)-beta-D-galactosyl-(1->4)-beta-D-glucosyl-(1<->1)-ceramide + H2O <=> D-Galactose + Lactosylceramide (R03618, EC 3.2.1.22). Catalysed by alpha-galactosidase: C1N74_11205.
(2S,3S)-3-Hydroxy-2-methylbutanoyl-CoA <=> 2-Methylbut-2-enoyl-CoA. (2S,3S)-3-Hydroxy-2-methylbutanoyl-CoA <=> 2-Methylbut-2-enoyl-CoA + H2O (R04204, EC 4.2.1.17). Catalysed by enoyl-CoA hydratase: C1N74_02385.
(1E)-4-Oxobut-1-ene-1,2,4-tricarboxylate <=> (1E,3E)-4-Hydroxybuta-1,3-diene-1,2,4-tricarboxylate (R07839, EC 5.3.2.8). Catalysed by 4-oxalomesaconate tautomerase: C1N74_09930.
4-Hydroxyphenylethanol <=> 4-Hydroxyphenylacetaldehyde. 4-Hydroxyphenylethanol + NAD+ <=> 4-Hydroxyphenylacetaldehyde + NADH + H+ (R04304, EC 1.1.1.90). Catalysed by aryl-alcohol dehydrogenase: C1N74_11280.
O-1-Alk-1-enyl-2-acyl-sn-glycero-3-phosphoethanolamine <=> 1-Alkenyl-2-acylglycerol. O-1-Alk-1-enyl-2-acyl-sn-glycero-3-phosphoethanolamine + H2O <=> 1-Alkenyl-2-acylglycerol + Ethanolamine phosphate (R07381, EC 3.1.4.3). Catalysed by phospholipase C: C1N74_00595.
N-Acetyl-D-galactosaminyl-(N-acetylneuraminyl)-D-galactosyl-D-glucosylceramide <=> GM3. N-Acetyl-D-galactosaminyl-(N-acetylneuraminyl)-D-galactosyl-D-glucosylceramide + H2O <=> GM3 + N-Acetyl-D-galactosamine (R04586, EC 3.2.1.52). Catalysed by hexosaminidase: C1N74_12595.
Phenylpropanoate <=> cis-3-(Carboxy-ethyl)-3,5-cyclo-hexadiene-1,2-diol. Phenylpropanoate + Oxygen + NADH + H+ <=> cis-3-(Carboxy-ethyl)-3,5-cyclo-hexadiene-1,2-diol + NAD+ (R06782, EC 1.14.12.19). Catalysed by 3-phenylpropionate/trans-cinnamate dioxygenase ferredoxin component: C1N74_06145.
5-Hydroxyindoleacetaldehyde <=> 5-Hydroxyindoleacetate. 5-Hydroxyindoleacetaldehyde + NAD+ + H2O <=> 5-Hydroxyindoleacetate + H+ + NADH (R04903, EC 1.2.1.3). Catalysed by aldehyde dehydrogenase (NAD+): C1N74_05550.
L-Selenocysteine <=> L-Selenocystathionine. O-Phosphorylhomoserine + L-Selenocysteine <=> L-Selenocystathionine + Orthophosphate (R04944, EC 2.5.1.48). Catalysed by cystathionine gamma-synthase: C1N74_03370.
L-Selenocystathionine <=> Selenohomocysteine. L-Selenocystathionine + H2O <=> Selenohomocysteine + Ammonia + Pyruvate (R04941, EC 4.4.1.13). Catalysed by cysteine-S-conjugate beta-lyase: C1N74_06160.
Selenohomocysteine <=> L-Selenomethionine. Selenohomocysteine + 5-Methyltetrahydropteroyltri-L-glutamate <=> L-Selenomethionine + Tetrahydropteroyltri-L-glutamate (R09365, EC 2.1.1.14). Catalysed by 5-methyltetrahydropteroyltriglutamate--homocysteine methyltransferase: C1N74_02065, C1N74_07045.
L-Selenomethionine <=> Selenomethionyl-tRNA(Met). ATP + L-Selenomethionine + tRNA(Met) <=> AMP + Diphosphate + Selenomethionyl-tRNA(Met) (R04773, EC 6.1.1.10). Catalysed by methionyl-tRNA synthetase: C1N74_09555.
L-Selenocysteine <=> L-Selenocystathionine. O-Succinyl-L-homoserine + L-Selenocysteine <=> L-Selenocystathionine + Succinate (R04946, EC 2.5.1.48). Catalysed by cystathionine gamma-synthase: C1N74_03370.
GA2 <=> Lactosylceramide. GA2 + H2O <=> Lactosylceramide + N-Acetyl-D-galactosamine (R03492, EC 3.2.1.52). Catalysed by hexosaminidase: C1N74_12595.
trans-3-Chloroacrylic acid <=> trans-3-Chloroallyl aldehyde. trans-3-Chloroallyl aldehyde + H2O <=> trans-3-Chloroacrylic acid + 2 H+ (R05237, EC 1.2.1.3). Catalysed by aldehyde dehydrogenase (NAD+): C1N74_05550.
trans-3-Chloroallyl aldehyde <=> trans-3-Chloro-2-propene-1-ol. trans-3-Chloro-2-propene-1-ol + NAD+ <=> trans-3-Chloroallyl aldehyde + NADH + H+ (R05233, EC 1.1.1.1). Catalysed by acetaldehyde dehydrogenase / alcohol dehydrogenase: C1N74_05645; alcohol dehydrogenase, propanol-preferring: C1N74_09095.
cis-3-Chloroacrylic acid <=> cis-3-Chloroallyl aldehyde. cis-3-Chloroallyl aldehyde + H2O <=> cis-3-Chloroacrylic acid + 2 H+ (R05238, EC 1.2.1.3). Catalysed by aldehyde dehydrogenase (NAD+): C1N74_05550.
cis-3-Chloroallyl aldehyde <=> cis-3-Chloro-2-propene-1-ol. cis-3-Chloro-2-propene-1-ol + NAD+ <=> cis-3-Chloroallyl aldehyde + NADH + H+ (R05234, EC 1.1.1.1). Catalysed by acetaldehyde dehydrogenase / alcohol dehydrogenase: C1N74_05645; alcohol dehydrogenase, propanol-preferring: C1N74_09095.
Chloroacetic acid <=> Chloroacetaldehyde. Chloroacetaldehyde + NAD+ + H2O <=> Chloroacetic acid + NADH + H+ (R05286, EC 1.2.1.3). Catalysed by aldehyde dehydrogenase (NAD+): C1N74_05550.
Adipate semialdehyde <=> Adipate. Adipate semialdehyde + NADP+ + H2O <=> Adipate + NADPH + H+ (R05099, EC 1.2.1.4). Catalysed by NADP-dependent aldehyde dehydrogenase: C1N74_02830, C1N74_14770.
4-Chlorocatechol <=> 5-Chloro-2-hydroxymuconic semialdehyde. 4-Chlorocatechol + Oxygen <=> 5-Chloro-2-hydroxymuconic semialdehyde (R05406, EC 1.13.11.2). Catalysed by catechol 2,3-dioxygenase: C1N74_00940.
L-Allothreonine <=> Glycine. L-Allothreonine <=> Glycine + Acetaldehyde (R06171, EC 4.1.2.48). Catalysed by threonine aldolase: C1N74_14280.
(R)-Lipoate <=> Lipoyl-AMP. ATP + (R)-Lipoate <=> Diphosphate + Lipoyl-AMP (R07770, EC 6.3.1.20). Catalysed by lipoate---protein ligase: C1N74_02695.
Linamarin <=> Acetone cyanohydrin. Linamarin + H2O <=> Acetone cyanohydrin + beta-D-Glucose (R10040, EC 3.2.1.21). Catalysed by beta-glucosidase: C1N74_02630, C1N74_04960; beta-glucosidase: C1N74_00930.
(S)-2-Aminobutanoate <=> 2-Oxobutanoate. (S)-2-Aminobutanoate + 2-Oxoglutarate <=> 2-Oxobutanoate + L-Glutamate (R10991, EC 2.6.1.42). Catalysed by branched-chain amino acid aminotransferase: C1N74_07285.
(R)-Lipoate <=> Enzyme N6-(lipoyl)lysine. ATP + (R)-Lipoate + [Lipoyl-carrier protein]-L-lysine <=> Protein N6-(lipoyl)lysine + AMP + Diphosphate (R11143, EC 6.3.1.20). Catalysed by lipoate---protein ligase: C1N74_02695.
(R)-Lipoate <=> Lipoylprotein. ATP + (R)-Lipoate + Glycine cleavage system H <=> Lipoylprotein + AMP + Diphosphate (R12433, EC 6.3.1.20). Catalysed by lipoate---protein ligase: C1N74_02695.
Dihydrolipoate <=> Dihydrolipoyl-AMP. ATP + Dihydrolipoate <=> Dihydrolipoyl-AMP + Diphosphate (R12434). Catalysed by lipoate---protein ligase: C1N74_02695.
Daidzin <=> Daidzein. Daidzin + H2O <=> Daidzein + beta-D-Glucose (R13051, EC 3.2.1.21). Catalysed by beta-glucosidase: C1N74_02630, C1N74_04960; beta-glucosidase: C1N74_00930.
Acyl-[acyl-carrier protein] + Malonyl-[acyl-carrier protein] <=> 3-Oxoacyl-[acyl-carrier protein] + CO2 + Acyl-carrier protein (R02768, EC 2.3.1.179). Catalysed by 3-oxoacyl-[acyl-carrier-protein] synthase II: C1N74_05530, C1N74_06330.

[Other genes on the map]
atpB (C1N74_11445): ATP synthase F0 subunit A [K02108]
C1N74_11435: F0F1 ATP synthase subunit B [K02109]
C1N74_11440: ATP synthase F0 subunit C [K02110]
C1N74_11425: F0F1 ATP synthase subunit alpha [K02111; EC 7.1.2.2, 7.2.2.1]
atpD (C1N74_11415): F0F1 ATP synthase subunit beta [K02112; EC 7.1.2.2, 7.2.2.1]
C1N74_11430: F0F1 ATP synthase subunit delta [K02113]
C1N74_11410: F0F1 ATP synthase subunit epsilon [K02114]
C1N74_11420: F0F1 ATP synthase subunit gamma [K02115]
ctaD (C1N74_05930): cytochrome c oxidase subunit I [K02274; EC 7.1.1.9]
coxB (C1N74_05925): cytochrome c oxidase subunit II [K02275; EC 7.1.1.9]
C1N74_05960: heme-copper oxidase subunit III [K02276; EC 7.1.1.9]
nagB (C1N74_01025): glucosamine-6-phosphate deaminase [K02564; EC 3.5.99.6]
C1N74_05800: penicillin-binding protein 2 [K03587; EC 3.4.16.4]
C1N74_09250: NADH dehydrogenase FAD-containing subunit [K03885; EC 1.6.5.9]
C1N74_05955: cystathionine beta-lyase [K03889; EC 7.1.1.8]
C1N74_05950: Rieske (2Fe-2S) protein [K03890; EC 7.1.1.8]
C1N74_05945: ubiquinol-cytochrome c reductase cytochrome b subunit [K03891; EC 7.1.1.8]
C1N74_00115: cell division protein FtsI [K05364]
C1N74_02165: D-alanyl-D-alanine carboxypeptidase [K07258; EC 3.4.16.4]
C1N74_10905: D-alanyl-D-alanine carboxypeptidase [K07258; EC 3.4.16.4]
C1N74_01145: D-alanyl-D-alanine carboxypeptidase family protein [K07260; EC 3.4.17.14]
C1N74_04720: hypothetical protein [K07260; EC 3.4.17.14]
C1N74_01745: peptidase C45 [K19200]
C1N74_05935: cytochrome c oxidase subunit 4 [K27109; EC 7.1.1.9]

Name of this pathway: Metabolic pathways - Microbacterium sp. SGAir0570
KEGG pathway mics01100

[Modules complete in this genome]
Valine/isoleucine biosynthesis, pyruvate => valine / 2-oxobutanoate => isoleucine (M00019)
Serine biosynthesis, glycerate-3P => serine (M00020)
Cysteine biosynthesis, serine => cysteine (M00021)
GABA (gamma-Aminobutyrate) shunt (M00027)
C10-C20 isoprenoid biosynthesis, bacteria (M00364)
C10-C20 isoprenoid biosynthesis, archaea (M00365)
Histidine biosynthesis, PRPP => histidine (M00026)
Ornithine biosynthesis, glutamate => ornithine (M00028)
De novo purine biosynthesis, PRPP + glutamine => IMP (M00048)
Adenine ribonucleotide biosynthesis, IMP => ADP,ATP (M00049)
Guanine ribonucleotide biosynthesis, IMP => GDP,GTP (M00050)
Pyrimidine ribonucleotide biosynthesis, UMP => UDP/UTP,CDP/CTP (M00052)
Deoxyribonucleotide biosynthesis, ADP/GDP/CDP/UDP => dATP/dGTP/dCTP/dUTP (M00053)
beta-Oxidation, acyl-CoA synthesis (M00086)
Succinate dehydrogenase, prokaryotes (M00149)
Citrate cycle, first carbon oxidation, oxaloacetate => 2-oxoglutarate (M00010)
Citrate cycle, second carbon oxidation, 2-oxoglutarate => oxaloacetate (M00011)
Glyoxylate cycle (M00012)
Glycolysis, core module involving three-carbon compounds (M00002)
Gluconeogenesis, oxaloacetate => fructose-6P (M00003)
Pentose phosphate pathway (Pentose phosphate cycle) (M00004)
PRPP biosynthesis, ribose-5P => PRPP (M00005)
Pentose phosphate pathway, oxidative phase, glucose-6P => ribulose-5P (M00006)
Glycolysis (Embden-Meyerhof pathway), glucose => pyruvate (M00001)
NAD biosynthesis, aspartate => quinolinate => NAD (M00115)
Pentose phosphate pathway, non-oxidative phase, fructose-6P => ribose-5P (M00007)
Citrate cycle (TCA cycle, Krebs cycle) (M00009)
Proline biosynthesis, glutamate => proline (M00015)
Lysine biosynthesis, succinyl-DAP pathway, aspartate => lysine (M00016)
Methionine biosynthesis, aspartate => homoserine => methionine (M00017)
Threonine biosynthesis, aspartate => homoserine => threonine (M00018)
Coenzyme A biosynthesis, pantothenate => CoA (M00120)
C5 isoprenoid biosynthesis, mevalonate pathway (M00095)
C5 isoprenoid biosynthesis, non-mevalonate pathway (M00096)
Cytochrome bc1 complex respiratory unit (M00151)
Cytochrome c oxidase, prokaryotes (M00155)
UDP-Glc biosynthesis, Glc => UDP-Glc (M00549)
Glycine cleavage system (M00621)
Galactose degradation, Leloir pathway, galactose => alpha-D-glucose-1P (M00632)
UDP-Gal biosynthesis, Gal => UDP-Gal (M00554)
Isoleucine biosynthesis, threonine => 2-oxobutanoate => isoleucine (M00570)
F-type ATPase, prokaryotes and chloroplasts (M00157)
Phosphate acetyltransferase-acetate kinase pathway, acetyl-CoA => acetate (M00579)
Leucine biosynthesis, 2-oxoisovalerate => 2-oxoisocaproate (M00432)
CAM (Crassulacean acid metabolism), dark (M00168)
Pyruvate oxidation, pyruvate => acetyl-CoA (M00307)
Arginine biosynthesis, ornithine => arginine (M00844)
Glycogen degradation, glycogen => glucose-6P (M00855)
dTDP-L-Rha biosynthesis, Glc-1P => dTDP-L-Rha (M00793)
Glycogen biosynthesis, glucose-1P => glycogen/starch (M00854)
Lipoic acid biosynthesis, plants and bacteria, octanoyl-ACP => dihydrolipoyl-E2/H (M00881)
Pyrimidine deoxyribonucleotide biosynthesis, UDP => dTTP (M00938)
Proline degradation, proline => glutamate (M00970)
UDP-GlcNAc biosynthesis, prokaryotes, Fru-6P => UDP-GlcNAc (M00909)
Pyridoxal phosphate biosynthesis, R5P + glyceraldehyde-3P + glutamine => pyridoxal-P (M00916)
UDP-MurNAc biosynthesis, Fru-6P => UDP-MurNAc (M00995)
GDP-L-Fuc biosynthesis, GDP-Man => GDP-L-Fuc (M01016)
UDP-Galf biosynthesis, UDP-Glc => UDP-Galf (M01004)
Methylcitrate cycle (M00982)
GDP-Man biosynthesis, Fru-6P => GDP-Man (M01000)
